# De Novo Triacylglycerol Biosynthesis TG(16:0/22:5(4Z,7Z,10Z,13Z,16Z)/18:3(6Z,9Z,12Z)) (SMP0018084, PW018959)

Organism: Homo sapiens
Category: Metabolite Pathway / Metabolic

## Summary
A triglyceride (TG, triacylglycerol, TAG, or triacylglyceride) is an ester derived from glycerol and three fatty acids. Triglycerides are the main constituents of body fat in humans and other animals, as well as vegetable fat. They are also present in the blood to enable the bidirectional transference of adipose fat and blood glucose from the liver, and are a major component of human skin oils. (Wikipedia) De novo biosynthesis of triglycerides is also known as the phosphatidic acid pathway, and it is mainly associated with the liver and adipose tissue. All membrane-localized enzymes are coloured dark green in the image. First, dihydroxyacetone phosphate (or glycerone phosphate) from glycolysis is used by the cytosolic enzyme glycerol-3-phosphate dehydrogenase [NAD(+)] to synthesize sn-glycerol 3-phosphate. Second, the mitochondrial outer membrane enzyme glycerol-3-phosphate acyltransferase esterifies an acyl-group to the sn-1 position of sn-glycerol 3-phosphate to form 1-acyl-sn-glycerol 3-phosphate (lysophosphatidic acid or LPA). The next three steps are localized to the endoplasmic reticulum membrane. The enzyme 1-acyl-sn-glycerol-3-phosphate acyltransferase converts LPA into phosphatidic acid (1,2-diacyl-sn-glycerol 3-phosphate) by esterifying an acyl-group to the sn-2 position of the glycerol backbone. Next, magnesium-dependent phosphatidate phosphatase catalyzes the conversion of phosphatidic acid into diacylglycerol. Last, the enzyme diacylglycerol O-acyltransferase synthesizes triacylglycerol from diacylglycerol and a fatty acyl-CoA.

## Steps
1. NADH + Dihydroxyacetone phosphate + Hydrogen Ion => NAD + Glycerol 3-phosphate; catalysed by Glycerol-3-phosphate dehydrogenase [NAD(+)], cytoplasmic (GPD1)
2. Palmityl-CoA + Glycerol 3-phosphate => Coenzyme A + LPA(16:0/0:0); catalysed by Glycerol-3-phosphate acyltransferase 1, mitochondrial (GPAM)
3. Osbondoyl-CoA + LPA(16:0/0:0) => Coenzyme A + PA(16:0/22:5(4Z,7Z,10Z,13Z,16Z)); catalysed by 1-acyl-sn-glycerol-3-phosphate acyltransferase alpha (AGPAT1)
4. Water + PA(16:0/22:5(4Z,7Z,10Z,13Z,16Z)) => DG(16:0/22:5(4Z,7Z,10Z,13Z,16Z)/0:0) + Phosphate; catalysed by Phosphatidate phosphatase LPIN1 (LPIN1)
5. DG(16:0/22:5(4Z,7Z,10Z,13Z,16Z)/0:0) + gamma-Linolenoyl-CoA => Coenzyme A + TG(16:0/22:5(4Z,7Z,10Z,13Z,16Z)/18:3(6Z,9Z,12Z)); catalysed by Diacylglycerol O-acyltransferase 1 (DGAT1)

## Linked pathways
Glycolysis via Dihydroxyacetone phosphate

## Proteins
Glycerol-3-phosphate acyltransferase 1, mitochondrial (GPAM, Q9HCL2); Glycerol-3-phosphate dehydrogenase [NAD(+)], cytoplasmic (GPD1, P21695); 1-acyl-sn-glycerol-3-phosphate acyltransferase alpha (AGPAT1, Q99943); Diacylglycerol O-acyltransferase 1 (DGAT1, O75907); Phosphatidate phosphatase LPIN1 (LPIN1, Q14693)

## Metabolites
Coenzyme A; DG(16:0/22:5(4Z,7Z,10Z,13Z,16Z)/0:0); Dihydroxyacetone phosphate; Glycerol 3-phosphate; Hydrogen Ion; LPA(16:0/0:0); NAD; NADH; Osbondoyl-CoA; PA(16:0/22:5(4Z,7Z,10Z,13Z,16Z)); Palmityl-CoA; Phosphate; TG(16:0/22:5(4Z,7Z,10Z,13Z,16Z)/18:3(6Z,9Z,12Z)); Water; gamma-Linolenoyl-CoA

## References
PMID 18238778, PMID 21873652, PMID 16214399, PMID 8944226, PMID 24549054, PMID 7772607, PMID 14702039, PMID 17974005